Pathway: Metabolic pathways - Bifidobacterium breve JCM 7019 (part 3 of 4)
KEGG pathway bbrc01100
Organism: Bifidobacterium breve JCM 7019 (Prokaryotes > Bacteria > Actinomycetota > Bifidobacterium)
Projected from a reference pathway through KEGG orthologs, so not all of it need apply to this organism.

## Further reactions
- Acetaldehyde <=> Acetyl-CoA. Acetaldehyde + CoA + NAD+ <=> Acetyl-CoA + NADH + H+ (R00228, EC 1.2.1.10). Catalysed by acetaldehyde dehydrogenase / alcohol dehydrogenase: B7019_1814.
- Phosphoenolpyruvate <=> Oxaloacetate. Orthophosphate + Oxaloacetate <=> H2O + Phosphoenolpyruvate + CO2 (R00345, EC 4.1.1.31). Catalysed by phosphoenolpyruvate carboxylase: B7019_0043.
- 2-Oxoglutarate <=> L-Glutamate. L-Glutamate + NADP+ + H2O <=> 2-Oxoglutarate + Ammonia + NADPH + H+ (R00248, EC 1.4.1.13, 1.4.1.4). Catalysed by glutamate dehydrogenase (NADP+): B7019_0012; glutamate synthase (NADPH) large chain: B7019_1018; glutamate synthase (NADPH) small chain: B7019_1019.
- 5'-Methylthioadenosine <=> 5-Methylthio-D-ribose. 5'-Methylthioadenosine + H2O <=> Adenine + 5-Methylthio-D-ribose (R01401, EC 3.2.2.9). Catalysed by adenosylhomocysteine nucleosidase: B7019_1864.
- 5'-Methylthioadenosine <=> S-Methyl-5-thio-D-ribose 1-phosphate. 5'-Methylthioadenosine + Orthophosphate <=> Adenine + S-Methyl-5-thio-D-ribose 1-phosphate (R01402, EC 2.4.2.28). Catalysed by purine-nucleoside/S-methyl-5'-thioadenosine phosphorylase / adenosine deaminase: B7019_1871.
- D-Glycerate <=> 2-Phospho-D-glycerate. D-Glycerate + ATP <=> 2-Phospho-D-glycerate + ADP (R08572, EC 2.7.1.165). Catalysed by glycerate 2-kinase: B7019_1409.
- L-Glutamate <=> L-Glutamyl-tRNA(Glu). tRNA(Glu) + L-Glutamate + ATP <=> L-Glutamyl-tRNA(Glu) + Diphosphate + AMP (R05578, EC 6.1.1.17). Catalysed by glutamyl-tRNA synthetase: B7019_0191.
- 2-Phosphoglycolate <=> Glycolate. 2-Phosphoglycolate + H2O <=> Glycolate + Orthophosphate (R01334, EC 3.1.3.18). Catalysed by phosphoglycolate phosphatase: B7019_1106.
- Glycine <=> Ammonia. Glycine + Tetrahydrofolate + NAD+ <=> 5,10-Methylenetetrahydrofolate + Ammonia + CO2 + NADH + H+ (R01221, EC 1.4.1.27). Catalysed by dihydrolipoyl dehydrogenase: B7019_0645; glycine cleavage system H protein: B7019_0434.
- 3-Ketoglutaryl-[acp] methyl ester <=> 3-Hydroxyglutaryl-[acp] methyl ester. 3-Ketoglutaryl-[acp] methyl ester + NADPH + H+ <=> 3-Hydroxyglutaryl-[acp] methyl ester + NADP+ (R10116, EC 1.1.1.100). Catalysed by 3-oxoacyl-[acyl-carrier protein] reductase: B7019_0130.
- 3-Ketopimeloyl-[acp] methyl ester <=> 3-Hydroxypimeloyl-[acp] methyl ester. 3-Ketopimeloyl-[acp] methyl ester + NADPH + H+ <=> 3-Hydroxypimeloyl-[acp] methyl ester + NADP+ (R10120, EC 1.1.1.100). Catalysed by 3-oxoacyl-[acyl-carrier protein] reductase: B7019_0130.
- Guanosine <=> alpha-D-Ribose 1-phosphate. Guanosine + Orthophosphate <=> Guanine + alpha-D-Ribose 1-phosphate (R02147, EC 2.4.2.1). Catalysed by purine-nucleoside/S-methyl-5'-thioadenosine phosphorylase / adenosine deaminase: B7019_1871.
- Riboflavin <=> FMN. ATP + Riboflavin <=> ADP + FMN (R00549, EC 2.7.1.26). Catalysed by riboflavin kinase / FMN adenylyltransferase: B7019_1773.
- FMN <=> FAD. ATP + FMN <=> Diphosphate + FAD (R00161, EC 2.7.7.2). Catalysed by riboflavin kinase / FMN adenylyltransferase: B7019_1773.
- 1-Deoxy-D-xylulose 5-phosphate + Iminoglycine + Thiocarboxy-[sulfur-carrier protein] <=> 2-[(2R,5Z)-2-Carboxy-4-methylthiazol-5(2H)-ylidene]ethyl phosphate. 1-Deoxy-D-xylulose 5-phosphate + Iminoglycine + Thiocarboxy-[sulfur-carrier protein] <=> 2-[(2R,5Z)-2-Carboxy-4-methylthiazol-5(2H)-ylidene]ethyl phosphate + Sulfur-carrier protein + 2 H2O (R10247, EC 2.8.1.10). Catalysed by thiazole synthase: B7019_0664.
- Aminoimidazole ribotide <=> 4-Amino-2-methyl-5-(phosphooxymethyl)pyrimidine. Aminoimidazole ribotide + S-Adenosyl-L-methionine <=> 4-Amino-2-methyl-5-(phosphooxymethyl)pyrimidine + 5'-Deoxyadenosine + L-Methionine + Formate + CO (R03472, EC 4.1.99.17). Catalysed by phosphomethylpyrimidine synthase: B7019_1500.
- 1,4-Dihydroxy-2-naphthoate + all-trans-Polyprenyl diphosphate <=> Demethylmenaquinol. all-trans-Polyprenyl diphosphate + 1,4-Dihydroxy-2-naphthoate <=> Demethylmenaquinol + Diphosphate + CO2 (R10757, EC 2.5.1.74). Catalysed by 1,4-dihydroxy-2-naphthoate polyprenyltransferase: B7019_1744.
- Xylitol <=> D-Xylulose. Xylitol + NAD+ <=> D-Xylulose + NADH + H+ (R01896, EC 1.1.1.9). Catalysed by D-xylulose reductase: B7019_1816.
- D-Xylulose <=> D-Xylulose 5-phosphate. ATP + D-Xylulose <=> ADP + D-Xylulose 5-phosphate (R01639, EC 2.7.1.17). Catalysed by xylulokinase: B7019_1965.
- (Z)-But-2-ene-1,2,3-tricarboxylate <=> (2S,3R)-3-Hydroxybutane-1,2,3-tricarboxylate. (2S,3R)-3-Hydroxybutane-1,2,3-tricarboxylate <=> (Z)-But-2-ene-1,2,3-tricarboxylate + H2O (R04425, EC 4.2.1.99). Catalysed by aconitate hydratase A / 2-methylisocitrate dehydratase: B7019_1292.
- L-Leucine <=> 4-Methyl-2-oxopentanoate. L-Leucine + 2-Oxoglutarate <=> 4-Methyl-2-oxopentanoate + L-Glutamate (R01090, EC 2.6.1.42). Catalysed by branched-chain amino acid aminotransferase: B7019_1010.
- Oxaloacetate <=> L-Aspartate. L-Aspartate + 2-Oxoglutarate <=> Oxaloacetate + L-Glutamate (R00355, EC 2.6.1.1). Catalysed by aspartate aminotransferase: B7019_1897; aspartate aminotransferase: B7019_1063.
- Pyruvate <=> L-Alanine. L-Alanine + 2-Oxoglutarate <=> Pyruvate + L-Glutamate (R00258, EC 2.6.1.2). Catalysed by alanine-synthesizing transaminase: B7019_1074.
- Indoleglycerol phosphate <=> Indole. Indoleglycerol phosphate <=> Indole + D-Glyceraldehyde 3-phosphate (R02340, EC 4.2.1.20). Catalysed by tryptophan synthase alpha chain: B7019_1119; tryptophan synthase beta chain: B7019_1120.
- 5,10-Methylenetetrahydrofolate <=> 5-Methyltetrahydrofolate. 5-Methyltetrahydrofolate + NAD+ <=> 5,10-Methylenetetrahydrofolate + NADH + H+ (R07168, EC 1.5.1.54). Catalysed by methylenetetrahydrofolate reductase (NADH): B7019_1044.
- 2-Oxo-3-hydroxy-4-phosphobutanoate <=> O-Phospho-4-hydroxy-L-threonine. O-Phospho-4-hydroxy-L-threonine + 2-Oxoglutarate <=> 2-Oxo-3-hydroxy-4-phosphobutanoate + L-Glutamate (R05085, EC 2.6.1.52). Catalysed by phosphoserine aminotransferase: B7019_1739.
- Adenosine <=> Inosine. Adenosine + H2O <=> Inosine + Ammonia (R01560, EC 3.5.4.4). Catalysed by purine-nucleoside/S-methyl-5'-thioadenosine phosphorylase / adenosine deaminase: B7019_1871.
- Inosine <=> Hypoxanthine. Inosine + Orthophosphate <=> Hypoxanthine + alpha-D-Ribose 1-phosphate (R01863, EC 2.4.2.1). Catalysed by purine-nucleoside/S-methyl-5'-thioadenosine phosphorylase / adenosine deaminase: B7019_1871.
- Thiamine <=> Thiamin diphosphate. ATP + Thiamine <=> AMP + Thiamin diphosphate (R00619, EC 2.7.6.2). Catalysed by thiamine pyrophosphokinase: B7019_1414.
- 2-trans,6-trans-Farnesal <=> Farnesoic acid. 2-trans,6-trans-Farnesal + NAD+ + H2O <=> Farnesoic acid + NADH + H+ (R08146, EC 1.2.1.3). Catalysed by aldehyde dehydrogenase (NAD+): B7019_0534.
- L-Threonine <=> 2-Oxobutanoate. L-Threonine <=> 2-Oxobutanoate + Ammonia (R00996, EC 4.3.1.19). Catalysed by threonine dehydratase: B7019_2045.
- Ammonia <=> L-Glutamine. ATP + L-Glutamate + Ammonia <=> ADP + Orthophosphate + L-Glutamine (R00253, EC 6.3.1.2). Catalysed by glutamine synthetase: B7019_0643, B7019_1460.
- Very-long-chain acyl-CoA <=> Very-long-chain alpha-carboxyacyl-CoA. ATP + Very-long-chain acyl-CoA + HCO3- <=> ADP + Orthophosphate + Very-long-chain alpha-carboxyacyl-CoA (R13256, EC 6.4.1.-). Catalysed by acetyl-CoA/propionyl-CoA/long-chain acyl-CoA carboxylase, biotin carboxylase, biotin carboxyl carrier protein: B7019_1887.
- Chorismate <=> Anthranilate. Chorismate + Ammonia <=> Anthranilate + Pyruvate + H2O (R00985, EC 4.1.3.27). Catalysed by anthranilate synthase component I: B7019_1161.
- Chorismate <=> Anthranilate. Chorismate + L-Glutamine <=> Anthranilate + Pyruvate + L-Glutamate (R00986, EC 4.1.3.27). Catalysed by anthranilate synthase component I: B7019_1161.
- Anthranilate <=> N-(5-Phospho-D-ribosyl)anthranilate. N-(5-Phospho-D-ribosyl)anthranilate + Diphosphate <=> Anthranilate + 5-Phospho-alpha-D-ribose 1-diphosphate (R01073, EC 2.4.2.18). Catalysed by anthranilate phosphoribosyltransferase: B7019_1274.
- N-(5-Phospho-D-ribosyl)anthranilate <=> 1-(2-Carboxyphenylamino)-1-deoxy-D-ribulose 5-phosphate (R03509, EC 5.3.1.24). Catalysed by phosphoribosyl isomerase A: B7019_1462.
- Indoleglycerol phosphate <=> L-Tryptophan. L-Serine + Indoleglycerol phosphate <=> L-Tryptophan + D-Glyceraldehyde 3-phosphate + H2O (R02722, EC 4.2.1.20). Catalysed by tryptophan synthase alpha chain: B7019_1119; tryptophan synthase beta chain: B7019_1120.
- O-Phospho-L-homoserine <=> L-Threonine. O-Phospho-L-homoserine + H2O <=> L-Threonine + Orthophosphate (R01466, EC 4.2.3.1). Catalysed by threonine synthase: B7019_0686.
- Ascorbate <=> L-Ascorbate 6-phosphate. Protein N(pi)-phospho-L-histidine + Ascorbate <=> Protein histidine + L-Ascorbate 6-phosphate (R07671, EC 2.7.1.194). Catalysed by ascorbate PTS system EIIA or EIIAB component: B7019_2081; ascorbate PTS system EIIB component: B7019_2080; ascorbate PTS system EIIC component: B7019_2079.
- L-Serine <=> Pyruvate. L-Serine <=> Pyruvate + Ammonia (R00220, EC 4.3.1.17, 4.3.1.19). Catalysed by L-serine dehydratase: B7019_0705; threonine dehydratase: B7019_2045.
- 3-Aminopropanal <=> beta-Alanine. 3-Aminopropanal + NAD+ + H2O <=> beta-Alanine + NADH + H+ (R00904, EC 1.2.1.3). Catalysed by aldehyde dehydrogenase (NAD+): B7019_0534.
- L-Glutamate + L-Cysteine <=> gamma-L-Glutamyl-L-cysteine. ATP + L-Glutamate + L-Cysteine <=> ADP + Orthophosphate + gamma-L-Glutamyl-L-cysteine (R00894, EC 6.3.2.2). Catalysed by glutamate---cysteine ligase: B7019_1639.
- L-Serine + L-Homocysteine <=> L-Cystathionine. L-Serine + L-Homocysteine <=> L-Cystathionine + H2O (R01290, EC 4.2.1.22). Catalysed by cystathionine beta-synthase: B7019_0498.
- 1D-myo-Inositol 3-phosphate <=> myo-Inositol. 1D-myo-Inositol 3-phosphate + H2O <=> myo-Inositol + Orthophosphate (R01187, EC 3.1.3.25). Catalysed by myo-inositol-1(or 4)-monophosphatase: B7019_1570.
- N4-Acetylaminobutanal <=> 4-Acetamidobutanoate. N4-Acetylaminobutanal + NAD+ + H2O <=> 4-Acetamidobutanoate + NADH + H+ (R05050, EC 1.2.1.3). Catalysed by aldehyde dehydrogenase (NAD+): B7019_0534.
- D-arabino-Hex-3-ulose 6-phosphate <=> D-Fructose 6-phosphate (R05339, EC 5.3.1.27). Catalysed by 6-phospho-3-hexuloisomerase: B7019_1960.
- Dihydrolipoylprotein <=> Lipoylprotein. Dihydrolipoylprotein + NAD+ <=> Lipoylprotein + NADH + H+ (R03815, EC 1.8.1.4). Catalysed by dihydrolipoyl dehydrogenase: B7019_0645.
- 1-Acyl-sn-glycerol 3-phosphate <=> Phosphatidate. Phosphatidate + CoA <=> 1-Acyl-sn-glycerol 3-phosphate + Acyl-CoA (R02241, EC 2.3.1.51). Catalysed by 1-acyl-sn-glycerol-3-phosphate acyltransferase: B7019_1272.
- 2,5-Dioxopentanoate <=> 2-Oxoglutarate. 2,5-Dioxopentanoate + NADP+ + H2O <=> 2-Oxoglutarate + NADPH + H+ (R00264, EC 1.2.1.3). Catalysed by aldehyde dehydrogenase (NAD+): B7019_0534.
- (S)-1-Pyrroline-5-carboxylate <=> L-Proline. L-Proline + NAD+ <=> (S)-1-Pyrroline-5-carboxylate + NADH + H+ (R01248, EC 1.5.1.2). Catalysed by pyrroline-5-carboxylate reductase: B7019_0797.
- Phosphatidate <=> CDP-diacylglycerol. CTP + Phosphatidate <=> Diphosphate + CDP-diacylglycerol (R01799, EC 2.7.7.41). Catalysed by phosphatidate cytidylyltransferase: B7019_1166.
- L-Arogenate <=> L-Phenylalanine. L-Arogenate <=> L-Phenylalanine + H2O + CO2 (R00691, EC 4.2.1.51). Catalysed by chorismate mutase / prephenate dehydratase: B7019_1308.
- UDP-alpha-D-galactose <=> UDP-alpha-D-galactofuranose (R00505, EC 5.4.99.9). Catalysed by UDP-galactopyranose mutase: B7019_1956.
- Hexadecanoic acid <=> Palmitoyl-CoA. ATP + Hexadecanoic acid + CoA <=> AMP + Palmitoyl-CoA + Diphosphate (R01280, EC 6.2.1.3). Catalysed by long-chain-fatty-acid---CoA ligase: B7019_0377, B7019_1004, B7019_1172, B7019_1646.
- D-Ribose 5-phosphate <=> 5-Phospho-alpha-D-ribose 1-diphosphate. ATP + D-Ribose 5-phosphate <=> AMP + 5-Phospho-alpha-D-ribose 1-diphosphate (R01049, EC 2.7.6.1). Catalysed by ribose-phosphate pyrophosphokinase: B7019_0236, B7019_0748.
- D-Ribose 5-phosphate + D-Glyceraldehyde 3-phosphate + L-Glutamine <=> Pyridoxal phosphate. D-Ribose 5-phosphate + D-Glyceraldehyde 3-phosphate + L-Glutamine <=> Pyridoxal phosphate + L-Glutamate + 3 H2O + Orthophosphate (R10089, EC 4.3.3.6). Catalysed by pyridoxal 5'-phosphate synthase pdxS subunit: B7019_0509; pyridoxal 5'-phosphate synthase pdxT subunit: B7019_0510.
- 2-Oxoadipate <=> Glutaryl-CoA. 2-Oxoadipate + CoA + NAD+ <=> Glutaryl-CoA + CO2 + NADH + H+ (R01933, EC 1.2.1.-). Catalysed by dihydrolipoyl dehydrogenase: B7019_0645.
- Malonyl-[acyl-carrier protein] + Hexadecanoyl-[acp] <=> 3-Oxostearoyl-[acp]. Hexadecanoyl-[acp] + Malonyl-[acyl-carrier protein] <=> 3-Oxostearoyl-[acp] + Acyl-carrier protein + CO2 (R07762, EC 2.3.1.-). Catalysed by fatty acid synthase, bacteria type: B7019_1885.
- 3-Oxostearoyl-[acp] <=> (3R)-3-Hydroxyoctadecanoyl-[acyl-carrier protein]. 3-Oxostearoyl-[acp] + NADPH + H+ <=> (3R)-3-Hydroxyoctadecanoyl-[acyl-carrier protein] + NADP+ (R07763, EC 1.1.1.100, 2.3.1.-). Catalysed by 3-oxoacyl-[acyl-carrier protein] reductase: B7019_0130; fatty acid synthase, bacteria type: B7019_1885.
- (3R)-3-Hydroxyoctadecanoyl-[acyl-carrier protein] <=> (2E)-Octadecenoyl-[acp]. (3R)-3-Hydroxyoctadecanoyl-[acyl-carrier protein] <=> (2E)-Octadecenoyl-[acp] + H2O (R07764, EC 2.3.1.-). Catalysed by fatty acid synthase, bacteria type: B7019_1885.
- (2E)-Octadecenoyl-[acp] <=> Octadecanoyl-[acyl-carrier protein]. (2E)-Octadecenoyl-[acp] + NADH + H+ <=> Octadecanoyl-[acyl-carrier protein] + NAD+ (R07765, EC 2.3.1.-). Catalysed by fatty acid synthase, bacteria type: B7019_1885.
- Octanoic acid <=> [Lipoyl-carrier protein E2]-N6-octanoyl-L-lysine. ATP + Octanoic acid + Lipoyl-carrier protein E2 <=> [Lipoyl-carrier protein E2]-N6-octanoyl-L-lysine + AMP + Diphosphate (R12429, EC 6.3.1.20). Catalysed by lipoate---protein ligase: B7019_0438.
- CoA <=> Acyl-carrier protein. CoA + Apo-[acyl-carrier protein] <=> Adenosine 3',5'-bisphosphate + Acyl-carrier protein (R01625, EC 2.7.8.7). Catalysed by holo-[acyl-carrier protein] synthase: B7019_0322.
- Hexadecanoyl-[acp] <=> Palmitoyl-CoA. Hexadecanoyl-[acp] + CoA <=> Palmitoyl-CoA + Acyl-carrier protein (R10700, EC 2.3.1.-). Catalysed by fatty acid synthase, bacteria type: B7019_1885.
- Propanoyl-CoA <=> Propanoyl phosphate. Propanoyl-CoA + Orthophosphate <=> Propanoyl phosphate + CoA (R00921, EC 2.3.1.8). Catalysed by phosphate acetyltransferase: B7019_0747.
- Fumarate <=> L-Aspartate. L-Aspartate <=> Fumarate + Ammonia (R00490, EC 4.3.1.1). Catalysed by aspartate ammonia-lyase: B7019_0315.
- L-Glutamate <=> L-Glutamine. L-Glutamine + H2O <=> L-Glutamate + Ammonia (R00256, EC 6.3.5.5). Catalysed by carbamoyl-phosphate synthase large subunit: B7019_0605; carbamoyl-phosphate synthase small subunit: B7019_0604.
- L-Glutamate <=> D-Glutamate (R00260, EC 5.1.1.3). Catalysed by glutamate racemase: B7019_0618.
- 2-Oxoglutarate <=> L-Glutamate. 2 L-Glutamate + NADP+ <=> L-Glutamine + 2-Oxoglutarate + NADPH + H+ (R00114, EC 1.4.1.13). Catalysed by glutamate synthase (NADPH) large chain: B7019_1018; glutamate synthase (NADPH) small chain: B7019_1019.
- (4R)-4-Hydroxy-2-oxoglutarate <=> L-erythro-4-Hydroxyglutamate. L-erythro-4-Hydroxyglutamate + 2-Oxoglutarate <=> (4R)-4-Hydroxy-2-oxoglutarate + L-Glutamate (R05052, EC 2.6.1.1). Catalysed by aspartate aminotransferase: B7019_1897; aspartate aminotransferase: B7019_1063.
- Pyridoxine <=> Pyridoxine phosphate. ATP + Pyridoxine <=> ADP + Pyridoxine phosphate (R01909, EC 2.7.1.35). Catalysed by pyridoxine kinase: B7019_0790.
- Glycine <=> L-Threonine. L-Threonine <=> Glycine + Acetaldehyde (R00751, EC 4.1.2.48). Catalysed by threonine aldolase: B7019_0557.
- Acetaldehyde <=> Acetate. Acetaldehyde + NAD+ + H2O <=> Acetate + NADH + H+ (R00710, EC 1.2.1.3). Catalysed by aldehyde dehydrogenase (NAD+): B7019_0534.
- Acetyl phosphate <=> Acetate. Acetyl phosphate + H2O <=> Acetate + Orthophosphate (R00317, EC 3.6.1.7). Catalysed by acylphosphatase: B7019_1468.
- Pyruvate <=> Acetyl-CoA. Pyruvate + CoA + NAD+ <=> Acetyl-CoA + CO2 + NADH + H+ (R00209, EC 1.2.1.104). Catalysed by dihydrolipoyl dehydrogenase: B7019_0645.
- Pyruvate <=> Acetyl-CoA. Acetyl-CoA + Formate <=> CoA + Pyruvate (R00212, EC 2.3.1.54). Catalysed by formate C-acetyltransferase: B7019_0770.
- Pyruvate <=> (S)-Lactate. (S)-Lactate + NAD+ <=> Pyruvate + NADH + H+ (R00703, EC 1.1.1.27). Catalysed by L-lactate dehydrogenase: B7019_1072, B7019_1455.
- Pyruvate <=> L-Cysteine. L-Cysteine + H2O <=> Hydrogen sulfide + Pyruvate + Ammonia (R00782, EC 4.4.1.13). Catalysed by cysteine-S-conjugate beta-lyase: B7019_0612; cysteine-S-conjugate beta-lyase: B7019_0780.
- L-Cystine <=> Thiocysteine. L-Cystine + H2O <=> Pyruvate + Ammonia + Thiocysteine (R02408, EC 4.4.1.13). Catalysed by cysteine-S-conjugate beta-lyase: B7019_0612; cysteine-S-conjugate beta-lyase: B7019_0780.
- L-Cysteate <=> 3-Sulfopyruvate. L-Cysteate + 2-Oxoglutarate <=> 3-Sulfopyruvate + L-Glutamate (R02433, EC 2.6.1.1). Catalysed by aspartate aminotransferase: B7019_1897; aspartate aminotransferase: B7019_1063.
- D-Alanine <=> D-Alanyl-D-alanine. ATP + 2 D-Alanine <=> ADP + Orthophosphate + D-Alanyl-D-alanine (R01150, EC 6.3.2.4). Catalysed by D-alanine-D-alanine ligase: B7019_0308.
- 3-Sulfinylpyruvate <=> 3-Sulfino-L-alanine. 3-Sulfino-L-alanine + 2-Oxoglutarate <=> 3-Sulfinylpyruvate + L-Glutamate (R02619, EC 2.6.1.1). Catalysed by aspartate aminotransferase: B7019_1897; aspartate aminotransferase: B7019_1063.
- L-Cysteine + [Enzyme]-cysteine <=> [Enzyme]-S-sulfanylcysteine. [Enzyme]-cysteine + L-Cysteine <=> [Enzyme]-S-sulfanylcysteine + L-Alanine (R07460, EC 2.8.1.7). Catalysed by cysteine desulfurase: B7019_1400.
- Mercaptopyruvate <=> L-Cysteine. L-Cysteine + 2-Oxoglutarate <=> Mercaptopyruvate + Glutamate (R00896, EC 2.6.1.1). Catalysed by aspartate aminotransferase: B7019_1897; aspartate aminotransferase: B7019_1063.
- Phosphoenolpyruvate <=> Pyruvate. Nucleoside triphosphate + Pyruvate <=> NDP + Phosphoenolpyruvate (R02320, EC 2.7.1.40). Catalysed by pyruvate kinase: B7019_0732.
- Oxaloacetate <=> L-Aspartate. L-Aspartate + H2O + Oxygen <=> Oxaloacetate + Ammonia + Hydrogen peroxide (R00357, EC 1.4.3.16). Catalysed by L-aspartate oxidase: B7019_1402.
- 2-Oxoglutarate <=> Succinyl-CoA. 2-Oxoglutarate + CoA + NAD+ <=> Succinyl-CoA + CO2 + NADH + H+ (R08549, EC 1.2.1.105). Catalysed by dihydrolipoyl dehydrogenase: B7019_0645.
- (S)-Methylmalonate semialdehyde <=> Methylmalonate. (S)-Methylmalonate semialdehyde + NAD+ + H2O <=> Methylmalonate + NADH + H+ (R03869, EC 1.2.1.3). Catalysed by aldehyde dehydrogenase (NAD+): B7019_0534.
- Mandelonitrile <=> Prunasin. Prunasin + H2O <=> Mandelonitrile + D-Glucose (R02558, EC 3.2.1.21). Catalysed by beta-glucosidase: B7019_0852, B7019_1608, B7019_1637; beta-glucosidase: B7019_0469, B7019_0574, B7019_1830.
- Prunasin <=> Amygdalin. Prunasin + D-Glucose <=> Amygdalin + H2O (R02985, EC 3.2.1.21). Catalysed by beta-glucosidase: B7019_0852, B7019_1608, B7019_1637; beta-glucosidase: B7019_0469, B7019_0574, B7019_1830.
- Isoquercitrin <=> Rutin. Rutin + H2O <=> Isoquercitrin + beta-L-Rhamnose (R13063, EC 3.2.1.40). Catalysed by alpha-L-rhamnosidase: B7019_1625.
- Quercetin <=> Isoquercitrin. Isoquercitrin + H2O <=> Quercetin + beta-D-Glucose (R13065, EC 3.2.1.21). Catalysed by beta-glucosidase: B7019_0852, B7019_1608, B7019_1637; beta-glucosidase: B7019_0469, B7019_0574, B7019_1830.
- Itaconate <=> Itaconyl-CoA. ATP + Itaconate + CoA <=> ADP + Orthophosphate + Itaconyl-CoA (R02404, EC 6.2.1.5). Catalysed by succinyl-CoA synthetase alpha subunit: B7019_1093; succinyl-CoA synthetase beta subunit: B7019_1092.
- GTP <=> Guanosine 3'-diphosphate 5'-triphosphate. ATP + GTP <=> AMP + Guanosine 3'-diphosphate 5'-triphosphate (R00429, EC 2.7.6.5). Catalysed by GTP diphosphokinase / guanosine-3',5'-bis(diphosphate) 3'-diphosphatase: B7019_1254; GTP pyrophosphokinase: B7019_1287.
- Guanosine 3'-diphosphate 5'-triphosphate <=> Guanosine 3',5'-bis(diphosphate). Guanosine 3'-diphosphate 5'-triphosphate + H2O <=> Guanosine 3',5'-bis(diphosphate) + Orthophosphate (R03409, EC 3.6.1.11, 3.6.1.40). Catalysed by exopolyphosphatase / guanosine-5'-triphosphate,3'-diphosphate pyrophosphatase: B7019_0703, B7019_1650.
- Guanosine 3',5'-bis(diphosphate) <=> GDP. Guanosine 3',5'-bis(diphosphate) + H2O <=> GDP + Diphosphate (R00336, EC 3.1.7.2). Catalysed by GTP diphosphokinase / guanosine-3',5'-bis(diphosphate) 3'-diphosphatase: B7019_1254.
- GDP <=> GTP. GTP + Pyruvate <=> GDP + Phosphoenolpyruvate (R00430, EC 2.7.1.40). Catalysed by pyruvate kinase: B7019_0732.
- Guanine <=> GMP. GMP + Diphosphate <=> Guanine + 5-Phospho-alpha-D-ribose 1-diphosphate (R01229, EC 2.4.2.22, 2.4.2.8). Catalysed by hypoxanthine phosphoribosyltransferase: B7019_1693; xanthine phosphoribosyltransferase: B7019_0866.
- Xanthine <=> Xanthosine 5'-phosphate. Xanthosine 5'-phosphate + Diphosphate <=> Xanthine + 5-Phospho-alpha-D-ribose 1-diphosphate (R02142, EC 2.4.2.22, 2.4.2.8). Catalysed by hypoxanthine phosphoribosyltransferase: B7019_1693; xanthine phosphoribosyltransferase: B7019_0866.
- dGTP <=> dGMP. dGTP + H2O <=> dGMP + Diphosphate (R01855, EC 3.6.1.-). Catalysed by XTP/dITP diphosphohydrolase: B7019_0368.
- dGTP <=> Deoxyguanosine. dGTP + H2O <=> Deoxyguanosine + Triphosphate (R01856, EC 3.1.5.1). Catalysed by dGTPase: B7019_0505.
- GTP <=> dGTP. GTP + Formate <=> dGTP + CO2 + H2O (R11633, EC 1.1.98.6). Catalysed by ribonucleoside-triphosphate reductase (formate): B7019_1642.
- Dihydrofolate <=> Folate. Dihydrofolate + NAD+ <=> Folate + NADH + H+ (R02235, EC 1.5.1.3). Catalysed by dihydrofolate reductase: B7019_1732.
- Folate <=> Tetrahydrofolate. Tetrahydrofolate + 2 NAD+ <=> Folate + 2 NADH + 2 H+ (R00937, EC 1.5.1.3). Catalysed by dihydrofolate reductase: B7019_1732.
- Folinic acid <=> 5,10-Methenyltetrahydrofolate. ATP + Folinic acid + H+ <=> ADP + Orthophosphate + 5,10-Methenyltetrahydrofolate (R02301, EC 6.3.3.2). Catalysed by 5-formyltetrahydrofolate cyclo-ligase: B7019_1847.
- Tetrahydrofolate <=> 10-Formyltetrahydrofolate. L-Methionyl-tRNA + 10-Formyltetrahydrofolate <=> Tetrahydrofolate + N-Formylmethionyl-tRNA (R03940, EC 2.1.2.9). Catalysed by methionyl-tRNA formyltransferase: B7019_1584.
- Folate <=> Tetrahydrofolate. Tetrahydrofolate + 2 NADP+ <=> Folate + 2 NADPH + 2 H+ (R00940, EC 1.5.1.3). Catalysed by dihydrofolate reductase: B7019_1732.
- Dihydrofolate <=> Folate. Dihydrofolate + NADP+ <=> Folate + NADPH + H+ (R02236, EC 1.5.1.3). Catalysed by dihydrofolate reductase: B7019_1732.
- L-Methionine <=> Methanethiol. O-Acetyl-L-homoserine + Methanethiol <=> L-Methionine + Acetate (R00651, EC 2.5.1.49). Catalysed by O-acetylhomoserine (thiol)-lyase: B7019_0614, B7019_0791.
- Adenylyl sulfate <=> P1,P4-Bis(5'-adenosyl)tetraphosphate. Adenylyl sulfate + ATP <=> Sulfate + P1,P4-Bis(5'-adenosyl)tetraphosphate (R01618, EC 2.7.7.53). Catalysed by ATP adenylyltransferase: B7019_1085.
- Adenosine <=> Adenine. Adenosine + Orthophosphate <=> Adenine + alpha-D-Ribose 1-phosphate (R01561, EC 2.4.2.1). Catalysed by purine-nucleoside/S-methyl-5'-thioadenosine phosphorylase / adenosine deaminase: B7019_1871.
- AMP <=> Adenine. AMP + Diphosphate <=> Adenine + 5-Phospho-alpha-D-ribose 1-diphosphate (R00190, EC 2.4.2.7). Catalysed by adenine phosphoribosyltransferase: B7019_1091.
- P1,P4-Bis(5'-adenosyl)tetraphosphate <=> ADP. ADP + ATP <=> Orthophosphate + P1,P4-Bis(5'-adenosyl)tetraphosphate (R00126, EC 2.7.7.53). Catalysed by ATP adenylyltransferase: B7019_1085.
- dATP <=> dADP. dATP + Pyruvate <=> dADP + Phosphoenolpyruvate (R01138, EC 2.7.1.40). Catalysed by pyruvate kinase: B7019_0732.
- dADP <=> dAMP. ATP + dAMP <=> ADP + dADP (R01547, EC 2.7.4.3). Catalysed by adenylate kinase: B7019_1789.
- ATP <=> dATP. ATP + Formate <=> dATP + CO2 + H2O (R11634, EC 1.1.98.6). Catalysed by ribonucleoside-triphosphate reductase (formate): B7019_1642.
- 1-(5'-Phosphoribosyl)-5-amino-4-imidazolecarboxamide <=> 5-Amino-4-imidazolecarboxyamide. 1-(5'-Phosphoribosyl)-5-amino-4-imidazolecarboxamide + Diphosphate <=> 5-Amino-4-imidazolecarboxyamide + 5-Phospho-alpha-D-ribose 1-diphosphate (R04378, EC 2.4.2.7). Catalysed by adenine phosphoribosyltransferase: B7019_1091.
- IMP <=> Hypoxanthine. IMP + Diphosphate <=> Hypoxanthine + 5-Phospho-alpha-D-ribose 1-diphosphate (R01132, EC 2.4.2.8). Catalysed by hypoxanthine phosphoribosyltransferase: B7019_1693.
- Dimethylallyl diphosphate <=> tRNA containing 6-isopentenyladenosine. Dimethylallyl diphosphate + tRNA adenine <=> Diphosphate + tRNA containing 6-isopentenyladenosine (R01122, EC 2.5.1.75). Catalysed by tRNA dimethylallyltransferase: B7019_1285.
- 3-Methyl-2-oxobutanoic acid <=> L-Valine. L-Valine + Pyruvate <=> 3-Methyl-2-oxobutanoic acid + L-Alanine (R01215, EC 2.6.1.66). Catalysed by alanine-synthesizing transaminase: B7019_1074.
- 2-Oxobutanoate <=> Propanoyl-CoA. 2-Oxobutanoate + CoA <=> Propanoyl-CoA + Formate (R06987, EC 2.3.1.54). Catalysed by formate C-acetyltransferase: B7019_0770.
- D-Fructose <=> D-Fructose 6-phosphate. ATP + D-Fructose <=> ADP + D-Fructose 6-phosphate (R00760, EC 2.7.1.4). Catalysed by fructokinase: B7019_1435.
- D-Fructose 1-phosphate <=> Glycerone phosphate. D-Fructose 1-phosphate <=> Glycerone phosphate + D-Glyceraldehyde (R02568, EC 4.1.2.13). Catalysed by fructose-bisphosphate aldolase, class II: B7019_0091.
- D-Fructose <=> D-Fructose 1-phosphate. Protein N(pi)-phospho-L-histidine + D-Fructose <=> Protein histidine + D-Fructose 1-phosphate (R03232, EC 2.7.1.202). Catalysed by fructose PTS system EIIA component: B7019_1575; fructose PTS system EIIB component: B7019_1574; fructose PTS system EIIBC or EIIC component: B7019_1573.
- alpha-D-Glucose <=> beta-D-Glucose (R01602, EC 5.1.3.3). Catalysed by aldose 1-epimerase: B7019_1418, B7019_1419.
- beta-D-Glucose <=> beta-D-Glucose 6-phosphate. ATP + beta-D-Glucose <=> ADP + beta-D-Glucose 6-phosphate (R01600, EC 2.7.1.2). Catalysed by glucokinase: B7019_0153, B7019_0814, B7019_1432, B7019_1684.
- beta-D-Glucose <=> beta-D-Glucose 6-phosphate. Polyphosphate + beta-D-Glucose <=> Polyphosphate + beta-D-Glucose 6-phosphate (R02187, EC 2.7.1.63). Catalysed by polyphosphate glucokinase: B7019_1513.
- alpha-D-Glucose <=> Dextrin. Dextrin + H2O <=> D-Glucose + Dextrin (R01791, EC 3.2.1.10). Catalysed by oligo-1,6-glucosidase: B7019_0519, B7019_2046.
- CTP <=> CMP. CTP + H2O <=> CMP + Diphosphate (R00515, EC 3.6.1.-). Catalysed by nucleoside triphosphate pyrophosphatase: B7019_1916.
- Cytidine <=> Uridine. Cytidine + H2O <=> Uridine + Ammonia (R01878, EC 3.5.4.5). Catalysed by cytidine deaminase: B7019_0873.
- Uracil <=> Cytosine. Cytosine + H2O <=> Uracil + Ammonia (R00974, EC 3.5.4.1). Catalysed by cytosine/creatinine deaminase: B7019_1544.
- dCTP <=> dUTP. dCTP + H2O <=> dUTP + Ammonia (R02325, EC 3.5.4.13). Catalysed by dCTP deaminase: B7019_2066.
- dUDP <=> dUMP. ATP + dUMP <=> ADP + dUDP (R02098, EC 2.7.4.9). Catalysed by dTMP kinase: B7019_0172.
- dUTP <=> UTP. UTP + Formate <=> dUTP + CO2 + H2O (R11635, EC 1.1.98.6). Catalysed by ribonucleoside-triphosphate reductase (formate): B7019_1642.
- CTP <=> dCTP. CTP + Formate <=> dCTP + CO2 + H2O (R11636, EC 1.1.98.6). Catalysed by ribonucleoside-triphosphate reductase (formate): B7019_1642.
- L-Serine <=> Dehydroalanine. L-Serine <=> Dehydroalanine + H2O (R00590, EC 4.3.1.17). Catalysed by L-serine dehydratase: B7019_0705.
- L-Serine <=> L-Cysteine. L-Serine + Hydrogen sulfide <=> L-Cysteine + H2O (R00891, EC 4.2.1.22). Catalysed by cystathionine beta-synthase: B7019_0498.
- Chitin <=> N-Acetyl-D-glucosamine. Chitin + H2O <=> N-Acetyl-D-glucosamine + Chitin (R01206, EC 3.2.1.14). Catalysed by chitinase: B7019_0598.
- Chitin <=> Chitobiose. Chitin + H2O <=> Chitobiose + Chitin (R02334, EC 3.2.1.14). Catalysed by chitinase: B7019_0598.
- Hydroxyproline <=> L-1-Pyrroline-3-hydroxy-5-carboxylate. Hydroxyproline + NAD+ <=> L-1-Pyrroline-3-hydroxy-5-carboxylate + NADH + H+ (R03291, EC 1.5.1.2). Catalysed by pyrroline-5-carboxylate reductase: B7019_0797.
- Hydroxyproline <=> L-1-Pyrroline-3-hydroxy-5-carboxylate. Hydroxyproline + NADP+ <=> L-1-Pyrroline-3-hydroxy-5-carboxylate + NADPH + H+ (R03293, EC 1.5.1.2). Catalysed by pyrroline-5-carboxylate reductase: B7019_0797.
- alpha-D-Ribose 1-phosphate <=> D-Ribose 5-phosphate (R01057, EC 5.4.2.2). Catalysed by phosphoglucomutase: B7019_1764.
- UMP <=> UTP. UTP + H2O <=> UMP + Diphosphate (R00662, EC 3.6.1.-). Catalysed by nucleoside triphosphate pyrophosphatase: B7019_1916.
- UMP <=> Uracil. UMP + Diphosphate <=> Uracil + 5-Phospho-alpha-D-ribose 1-diphosphate (R00966, EC 2.4.2.9). Catalysed by uracil phosphoribosyltransferase: B7019_1945.
- Thiamin diphosphate <=> Thiamin triphosphate. Thiamin diphosphate + ADP <=> Thiamin triphosphate + AMP (R11319, EC 2.7.4.3). Catalysed by adenylate kinase: B7019_1789.
- Inositol 1-phosphate <=> myo-Inositol. Inositol 1-phosphate + H2O <=> myo-Inositol + Orthophosphate (R01185, EC 3.1.3.25). Catalysed by myo-inositol-1(or 4)-monophosphatase: B7019_1570.
- meso-2,6-Diaminoheptanedioate <=> UDP-N-acetylmuramoyl-L-alanyl-gamma-D-glutamyl-meso-2,6-diaminopimelate. ATP + UDP-N-acetylmuramoyl-L-alanyl-D-glutamate + meso-2,6-Diaminoheptanedioate <=> ADP + Orthophosphate + UDP-N-acetylmuramoyl-L-alanyl-gamma-D-glutamyl-meso-2,6-diaminopimelate (R02788, EC 6.3.2.13). Catalysed by UDP-N-acetylmuramoyl-L-alanyl-D-glutamate--2,6-diaminopimelate ligase: B7019_1422.
- UDP-N-acetylmuramoyl-L-alanyl-gamma-D-glutamyl-meso-2,6-diaminopimelate <=> UDP-N-acetylmuramoyl-L-alanyl-D-glutamyl-6-carboxy-L-lysyl-D-alanyl-D-alanine. ATP + UDP-N-acetylmuramoyl-L-alanyl-gamma-D-glutamyl-meso-2,6-diaminopimelate + D-Alanyl-D-alanine <=> ADP + Orthophosphate + UDP-N-acetylmuramoyl-L-alanyl-D-glutamyl-6-carboxy-L-lysyl-D-alanyl-D-alanine (R04617, EC 6.3.2.10). Catalysed by UDP-N-acetylmuramoyl-tripeptide--D-alanyl-D-alanine ligase: B7019_1443.
- UDP-N-acetylmuramoyl-L-alanyl-D-glutamyl-6-carboxy-L-lysyl-D-alanyl-D-alanine <=> Undecaprenyl-diphospho-N-acetylmuramoyl-L-alanyl-D-glutamyl-meso-2,6-diaminopimeloyl-D-alanyl-D-alanine. UDP-N-acetylmuramoyl-L-alanyl-D-glutamyl-6-carboxy-L-lysyl-D-alanyl-D-alanine + di-trans,poly-cis-Undecaprenyl phosphate <=> UMP + Undecaprenyl-diphospho-N-acetylmuramoyl-L-alanyl-D-glutamyl-meso-2,6-diaminopimeloyl-D-alanyl-D-alanine (R05630, EC 2.7.8.13). Catalysed by phospho-N-acetylmuramoyl-pentapeptide-transferase: B7019_1442.
